Aromatic Compound degradation in an organism or community that the file does not name
Subsystem of D2R18 (sirno/niche_expansion_data), a genome-scale metabolic model of an organism or community that the file does not name. It holds 6 reactions and 2 genes.
The model file names no subsystems; reactions are grouped by the subsystem or pathway that their identifiers have in BiGG, VMH, KEGG or MetaCyc, so a group may be only a fragment of its pathway.

reaction | equation | compartment | EC | gene rule | PMID
Benzoylsuccinyl-CoA thiolase | CoA + 4 H+ + O-Succinylbenzoyl-CoA <-> Succinyl-CoA + Benzoyl-CoA | cytosol | - | - | -
Succinyl:benzoate CoA transferase | 4 H+ + Succinyl-CoA + Benzoate <-> Succinate + Benzoyl-CoA | cytosol | - | - | -
Succinyl:4-hydroxybenzoate CoA transferase | 4-Hydroxybenzoate + Succinyl-CoA <-> Succinate + 4 hydroxybenoyl CoA | cytosol | - | - | -
4-hydroxybenzoylCoA reducatse | 6 H+ + 4 hydroxybenoyl CoA + Ferredoxin (reduced form 4:2) -> H2O + Benzoyl-CoA + Ferredoxin (oxidized form 4:2) | cytosol | - | SEED_fig_6666666_289147_peg_1646 | -
Benzaldehyde dehydrogenase | H2O + NAD+ + Benzaldehyde -> 2 H+ + NADH + Benzoate | cytosol | 1.2.1.29 | SEED_fig_6666666_289147_peg_187 | -
VNDH 2 | H2O + NAD+ + 4-Hydroxybenzaldehyde -> 4-Hydroxybenzoate + 2 H+ + NADH | cytosol | 1.2.1.64 | SEED_fig_6666666_289147_peg_187 | -

Genes: SEED_fig_6666666_289147_peg_1646, SEED_fig_6666666_289147_peg_187